L-arginine degradation X (arginine monooxygenase pathway) in an organism or community that the file does not name
Subsystem of C_symbiosum (DriesClose/Validation-PaRMMoSaHN), a genome-scale metabolic model of an organism or community that the file does not name. It holds 9 reactions and 2 genes.

1. Acetamide amidohydrolase, EC 3.5.1.4
   H2O + Acetamide => NH3 + Acetate  (cytosol)
   Genes: NOEMGP_02930

2. L-Arginine:oxygen 2-oxidoreductase (decarboxylating), EC 1.13.12.1
   O2 + L-Arginine => H2O + CO2 + 4-Guanidinobutanamide  (cytosol)
   Genes: NOEMGP_05775

3. 4-Guanidinobutanamide amidohydrolase, EC 3.5.1.4
   H2O + 4-Guanidinobutanamide => NH3 + 4-Guanidinobutanoate  (cytosol)
   Genes: NOEMGP_02930

4. 4-Guanidinobutanoate amidinohydrolase, EC 3.5.3.7
   H2O + 4-Guanidinobutanoate => Urea + GABA  (cytosol)

5. 2-phenylacetamide amidohydrolase, EC 3.5.1.4
   H2O + H+ + 2-Phenylacetamide => NH3 + PACT  (cytosol)
   Genes: NOEMGP_02930

6. Indole-3-acetamide amidohydrolase, EC 3.5.1.4
   H2O + Indole-3-acetamide => NH3 + Indoleacetate  (cytosol)
   Genes: NOEMGP_02930

7. AMID5, EC 3.5.1.4
   H2O + Acrylamide => NH3 + Acrylate  (cytosol)
   Genes: NOEMGP_02930

8. Acylamide aminohydrolase, EC 3.5.1.4
   H2O + Benzamide => NH3 + Benzoate  (cytosol)
   Genes: NOEMGP_02930

9. Monocarboxylic acid amide amidohydrolase, EC 3.5.1.4
   H2O + Monocarboxylic acid amide => NH3 + Carboxylic acid  (cytosol)
   Genes: NOEMGP_02930

Genes: NOEMGP_02930, NOEMGP_05775